Genome-scale model of Yarrowia lipolytica W29 (yhong075-sketch/iyali26_gem): Thioredoxin
Organism: Yarrowia lipolytica
3 reactions and 5 genes.

1. hydrogen peroxide reductase (thioredoxin) (R402), EC 1.11.1.24
   hydrogen peroxide + TRX1 -> 2 H2O + TRX1-disulphide  (cytoplasm)
   Genes: YALI1_B19932g and YALI1_F02309g

2. hydrogen peroxide reductase (thioredoxin) (R403), EC 1.11.1.16, 1.11.1.15
   hydrogen peroxide + TRX1 -> 2 H2O + TRX1-disulphide  (mitochondria)
   Genes: (YALI1_F11583g and YALI1_F02309g) or YALI1_E27791g

3. hydrogen peroxide reductase (thioredoxin) (R404), EC 1.11.1.16, 1.11.1.15
   hydrogen peroxide + TRX1 -> 2 H2O + TRX1-disulphide  (peroxisome)
   Genes: COBRAProtein432 and YALI1_F02309g

Genes: YALI1_B19932g, YALI1_F02309g, YALI1_F11583g, YALI1_E27791g, COBRAProtein432